A KEGG organism pathway
Organism: Helicobacter pylori SouthAfrica20 (Prokaryotes > Bacteria > Campylobacterota > Helicobacter)
Projected from a reference pathway through KEGG orthologs, so not all of it need apply to this organism.

## Genes
- HPSA20_0646: mutS2 family protein [K07456]
- HPSA20_0966: uvrD/REP helicase family protein [K03657; EC 5.6.2.4]
- HPSA20_1542: uvrD/REP helicase family protein [K03657; EC 5.6.2.4]
- HPSA20_0287: exodeoxyribonuclease VII, large subunit [K03601; EC 3.1.11.6]
- HPSA20_1546: exonuclease VII small subunit [K03602; EC 3.1.11.6]
- HPSA20_0376: DHHA1 domain protein [K07462; EC 3.1.-.-]
- ssb (HPSA20_1347): single-stranded DNA-binding family protein [K03111]
- dnaE (HPSA20_1522): DNA polymerase III, alpha subunit [K02337; EC 2.7.7.7]
- dnaN (HPSA20_0533): DNA polymerase III, beta subunit [K02338; EC 2.7.7.7]
- dnaX (HPSA20_0752): DNA polymerase III, subunit gamma and tau [K02343; EC 2.7.7.7]
- HPSA20_1350: DNA polymerase III, delta subunit [K02340; EC 2.7.7.7]
- HPSA20_1325: hypothetical protein [K02341; EC 2.7.7.7]
- HPSA20_1627: exonuclease family protein [K02342; EC 2.7.7.7]
- ligA (HPSA20_0638): DNA ligase, NAD-dependent [K01972; EC 6.5.1.2]
- HPSA20_0509: D12 class N6 adenine-specific DNA methyltransferase family protein [K06223; EC 2.1.1.72]

This pathway is Mismatch repair - Helicobacter pylori SouthAfrica20.
KEGG pathway hpys03430
Class: Genetic Information Processing > Replication and repair
